Naphthalene degradation in Staphylococcus epidermidis NIH08001
Subsystem of AGORA2 Staphylococcus epidermidis NIH08001, a genome-scale metabolic model of Staphylococcus epidermidis NIH08001, version 2.01. It holds 3 reactions and 1 gene.

reaction | equation | compartment | EC | gene rule | PMID
HSNOOX: salicylate,NADH:oxygen oxidoreductase | 4-Hydroxymethylsalicylate + 2 H+ + NADH + O2 → 4-Hydroxymethylcatechol + CO2 + H2O + NAD+ | cytosol | 1.14.13.1 | HMPREF1390_RS02330 | -
MCREAOOX: salicylate,NADH:oxygen oxidoreductase | 2 H+ + m-Cresotic acid + NADH + O2 → 4-Methylcatechol + CO2 + H2O + NAD+ | cytosol | 1.14.13.1 | HMPREF1390_RS02330 | -
SNOOX: salicylate,NADH:oxygen oxidoreductase | 3-Methylsalicylate + 2 H+ + NADH + O2 → 3-Methylcatechol + CO2 + H2O + NAD+ | cytosol | 1.14.13.1 | HMPREF1390_RS02330 | -